Secondary Metabolites: Leucine Biosynthesis (SMP0467821)

Organism: Neisseria elongata subsp. glycolytica ATCC 29315
Category: Metabolite Pathway / Metabolic
Propagated by homology from SMP0000996

Summary
Leucine biosynthesis involves a five-step conversion process starting with a 3-methyl-2-oxovaleric acid interacting with acetyl-CoA and a water molecule through a 2-isopropylmalate synthase resulting in Coenzyme A, hydrogen Ion and 2-isopropylmalic acid. The latter compound reacts with isopropylmalate isomerase which dehydrates the compound resulting in a Isopropylmaleate. This compound reacts with water through a isopropylmalate isomerase resulting in 3-isopropylmalate. This compound interacts with a NAD-driven D-malate / 3-isopropylmalate dehydrogenase results in 2-isopropyl-3-oxosuccinate. This compound interacts spontaneously with hydrogen resulting in the release of carbon dioxide and ketoleucine. Ketoleucine interacts in a reversible reaction with L-glutamic acid through a branched-chain amino-acid aminotransferase resulting in Oxoglutaric acid and L-leucine. 2-isopropylmalate synthase and terminal transaminase TyrB can both be suppressed by leucine. 2-keto-isovalerate and tyrosine can both inhibit the TyrB, which lead to absence of IlvE activity. Without IlvE activity, 2-ketoisocaproate could not convert to leucine since branched-chain amino-acid aminotransferase (IlvE) is the only enzyme to facilitate the reaction.